A KEGG organism pathway
Organism: Escherichia coli O157:H7 Sakai (EHEC) (Prokaryotes > Bacteria > Enterobacteria > Escherichia)
Genes are placed on KEGG's reference pathway by orthology. The organism may not use every step.

Reaction sequence 1 (genes listed for only part of it):
Step 1: trans-Cinnamate => cis-3-(3-Carboxyethenyl)-3,5-cyclohexadiene-1,2-diol. trans-Cinnamate + Oxygen + NADH + H+ <=> cis-3-(3-Carboxyethenyl)-3,5-cyclohexadiene-1,2-diol + NAD+ (R06783, EC 1.14.12.19). Catalysed by 3-phenylpropionate/trans-cinnamate dioxygenase ferredoxin reductase component: hcaD (ECs_3408); 3-phenylpropionate/trans-cinnamate dioxygenase subunit alpha: hcaE (ECs_3404); 3-phenylpropionate/trans-cinnamate dioxygenase subunit beta: hcaF (ECs_3405); 3-phenylpropionate/trans-cinnamate dioxygenase ferredoxin component: hcaC (ECs_3406).
Step 2: cis-3-(3-Carboxyethenyl)-3,5-cyclohexadiene-1,2-diol => trans-2,3-Dihydroxycinnamate. cis-3-(3-Carboxyethenyl)-3,5-cyclohexadiene-1,2-diol + NAD+ <=> trans-2,3-Dihydroxycinnamate + NADH + H+ (R06785, EC 1.3.1.87). Catalysed by 2,3-dihydroxy-2,3-dihydrophenylpropionate dehydrogenase: hcaB (ECs_3407).
Step 3: From the substrate of step 1: trans-Cinnamate => trans-3-Hydroxycinnamate. Reaction R06781. No gene is listed for this step.
Step 4: trans-3-Hydroxycinnamate => trans-2,3-Dihydroxycinnamate. trans-3-Hydroxycinnamate + Oxygen + NADH + H+ <=> trans-2,3-Dihydroxycinnamate + H2O + NAD+ (R06787, EC 1.14.13.127). Catalysed by 3-(3-hydroxy-phenyl)propionate hydroxylase: mhpA (ECs_0402).
Step 5: trans-2,3-Dihydroxycinnamate => 2-Hydroxy-6-ketononatrienedioate. trans-2,3-Dihydroxycinnamate + Oxygen <=> 2-Hydroxy-6-ketononatrienedioate (R06788, EC 1.13.11.16). Catalysed by 2,3-dihydroxyphenylpropionate 1,2-dioxygenase: mhpB (ECs_0403).
Step 6: 2-Hydroxy-6-ketononatrienedioate => 2-Hydroxy-2,4-pentadienoate. 2-Hydroxy-6-ketononatrienedioate + H2O <=> 2-Hydroxy-2,4-pentadienoate + Fumarate (R06789, EC 3.7.1.14). Catalysed by 2-hydroxy-6-oxonona-2,4-dienedioate hydrolase: mhpC (ECs_0404).
Step 7: 2-Hydroxy-2,4-pentadienoate => 4-Hydroxy-2-oxopentanoate. 2-Hydroxy-2,4-pentadienoate + H2O <=> 4-Hydroxy-2-oxopentanoate (R02601, EC 4.2.1.80). Catalysed by 2-keto-4-pentenoate hydratase: mhpD (ECs_0405).
Step 8: 4-Hydroxy-2-oxopentanoate => Acetaldehyde. Acetaldehyde + Pyruvate <=> 4-Hydroxy-2-oxopentanoate (R00750, EC 4.1.3.39). Catalysed by 4-hydroxy 2-oxovalerate aldolase: mhpE (ECs_0407).
Step 9: Acetaldehyde <=> Acetyl-CoA. Acetaldehyde + CoA + NAD+ <=> Acetyl-CoA + NADH + H+ (R00228, EC 1.2.1.10). Catalysed by acetaldehyde dehydrogenase: mhpF (ECs_0406).

Further reactions:
  3-(2,3-Dihydroxyphenyl)propanoate => 2-Hydroxy-6-oxonona-2,4-diene-1,9-dioate. 3-(2,3-Dihydroxyphenyl)propanoate + Oxygen <=> 2-Hydroxy-6-oxonona-2,4-diene-1,9-dioate (R04376, EC 1.13.11.16). Catalysed by 2,3-dihydroxyphenylpropionate 1,2-dioxygenase: mhpB.
  2-Hydroxy-6-oxonona-2,4-diene-1,9-dioate => Succinate + 2-Hydroxy-2,4-pentadienoate. 2-Hydroxy-2,4-pentadienoate + Succinate <=> 2-Hydroxy-6-oxonona-2,4-diene-1,9-dioate + H2O (R02603, EC 3.7.1.14). Catalysed by 2-hydroxy-6-oxonona-2,4-dienedioate hydrolase: mhpC.
  3-(3-Hydroxyphenyl)propanoic acid => 3-(2,3-Dihydroxyphenyl)propanoate. 3-(3-Hydroxyphenyl)propanoic acid + Oxygen + NADH + H+ <=> 3-(2,3-Dihydroxyphenyl)propanoate + H2O + NAD+ (R06786, EC 1.14.13.127). Catalysed by 3-(3-hydroxy-phenyl)propionate hydroxylase: mhpA.
  Phenylpropanoate => cis-3-(Carboxy-ethyl)-3,5-cyclo-hexadiene-1,2-diol. Phenylpropanoate + Oxygen + NADH + H+ <=> cis-3-(Carboxy-ethyl)-3,5-cyclo-hexadiene-1,2-diol + NAD+ (R06782, EC 1.14.12.19). Catalysed by 3-phenylpropionate/trans-cinnamate dioxygenase ferredoxin reductase component: hcaD; 3-phenylpropionate/trans-cinnamate dioxygenase subunit alpha: hcaE; 3-phenylpropionate/trans-cinnamate dioxygenase subunit beta: hcaF; 3-phenylpropionate/trans-cinnamate dioxygenase ferredoxin component: hcaC.
  cis-3-(Carboxy-ethyl)-3,5-cyclo-hexadiene-1,2-diol => 3-(2,3-Dihydroxyphenyl)propanoate. cis-3-(Carboxy-ethyl)-3,5-cyclo-hexadiene-1,2-diol + NAD+ <=> 3-(2,3-Dihydroxyphenyl)propanoate + NADH + H+ (R06784, EC 1.3.1.87). Catalysed by 2,3-dihydroxy-2,3-dihydrophenylpropionate dehydrogenase: hcaB.
  Phenyllactate <=> Phenylpyruvate. Phenyllactate + NAD+ <=> Phenylpyruvate + NADH + H+ (R01370, EC 1.1.1.237). Catalysed by hydroxycarboxylate dehydrogenase B: ybiC (ECs_0879).
  Phenylpyruvate <=> L-Phenylalanine. L-Phenylalanine + 2-Oxoglutarate <=> Phenylpyruvate + L-Glutamate (R00694, EC 2.6.1.1, 2.6.1.57, 2.6.1.9). Catalysed by aspartate aminotransferase: aspC (ECs_1011); histidinol-phosphate aminotransferase: hisC (ECs_2822); aromatic-amino-acid transaminase: tyrB (ECs_5036).
  D-Phenylalanine => Phenylpyruvate. D-Phenylalanine + H2O + Quinone <=> Phenylpyruvate + Ammonia + Hydroquinone (R01374, EC 1.4.5.1). Catalysed by D-amino-acid dehydrogenase: dadA (ECs_1684).
  L-Phenylalanine => N-Acetyl-L-phenylalanine. Acetyl-CoA + L-Phenylalanine <=> CoA + N-Acetyl-L-phenylalanine (R00693, EC 2.3.1.53). Catalysed by L-phenylalanine/L-methionine N-acetyltransferase: yhhY (ECs_4290).
  L-Phenylalanine => 2-Phenylacetamide. L-Phenylalanine + Oxygen <=> 2-Phenylacetamide + CO2 (R00698, EC 1.11.1.21). Catalysed by catalase-peroxidase: katG (ECs_4871).
  Phenyllactate <=> Phenylpyruvate. Phenyllactate + NADP+ <=> Phenylpyruvate + NADPH + H+ (R01371, EC 1.1.1.237). Catalysed by hydroxycarboxylate dehydrogenase B: ybiC.

Compounds on the reference map, across all species:
Pyruvate; Acetyl-CoA; Succinate; L-Phenylalanine; L-Tyrosine; Acetaldehyde; Succinyl-CoA; Fumarate; Phenylpyruvate; trans-Cinnamate; Benzoyl-CoA; Phenylacetyl-CoA; 2-Hydroxy-2,4-pentadienoate; Phenylacetaldehyde; 4-Hydroxyphenylacetate; 3-(2-Hydroxyphenyl)propanoate; trans-2-Hydroxycinnamate; alpha-Oxo-benzeneacetic acid; 3-Oxoadipyl-CoA; D-Phenylalanine; 2-Phenylacetamide; 2-Hydroxy-3-phenylpropenoate; N-Acetyl-L-phenylalanine; 4-Hydroxy-2-oxopentanoate; 3-(2,3-Dihydroxyphenyl)propanoate; Phenylacetylglutamine; 2-Hydroxy-6-oxonona-2,4-diene-1,9-dioate; Phenethylamine; 3-Hydroxyphenylacetate; Phenylacetylglycine; Phenyllactate; Phenylpropanoate; 2-Hydroxyphenylacetate; Phenylethyl alcohol; 2,6-Dihydroxyphenylacetate; Phenylacetic acid; 3-(3-Hydroxyphenyl)propanoic acid; cis-3-(Carboxy-ethyl)-3,5-cyclo-hexadiene-1,2-diol; trans-3-Hydroxycinnamate; cis-3-(3-Carboxyethenyl)-3,5-cyclohexadiene-1,2-diol; trans-2,3-Dihydroxycinnamate; 2-Hydroxy-6-ketononatrienedioate; 5-Carboxy-2-pentenoyl-CoA; (3S)-3-Hydroxyadipyl-CoA; Phenylglyoxylyl-CoA; 3-Oxo-5,6-dehydrosuberyl-CoA; 3-Oxo-5,6-dehydrosuberyl-CoA semialdehyde; 2-Oxepin-2(3H)-ylideneacetyl-CoA; 2-(1,2-Epoxy-1,2-dihydrophenyl)acetyl-CoA; Polyporic acid

Name of this pathway: Phenylalanine metabolism - Escherichia coli O157:H7 Sakai (EHEC)
KEGG pathway ecs00360
Class: Metabolism > Amino acid metabolism

Modules complete in this genome:
  Trans-cinnamate degradation, trans-cinnamate => acetyl-CoA (M00545)

Related pathways:
  Glycolysis / Gluconeogenesis; Citrate cycle (TCA cycle); Tyrosine metabolism; Benzoate degradation; Phenylalanine, tyrosine and tryptophan biosynthesis
